AGORA2 Leuconostoc lactis KACC 91922: Methionine and cysteine metabolism
Organism: Leuconostoc lactis KACC 91922
16 reactions and 12 genes.
Reactions are grouped by the subsystem they have in other AGORA2 strains.

reaction | equation | compartment | EC | gene rule | PMID
AHCYSNS_r: S-adenosylhomocysteine nucleosidase reversible | S-Adenosyl-L-homocysteine + Water <=> Adenine + S-Ribosyl-L-homocysteine | cytoplasm | 3.2.2.9 | g.241841.CDS.907 and g.241841.CDS.907 | -
RHCCE: S-ribosylhomocysteine cleavage enzyme | S-Ribosyl-L-homocysteine => 4,5-dihydroxy-2,3-pentanedione + L-homocysteine | cytoplasm | 4.4.1.21 | g.241841.CDS.157 | -
AHSERL3: O-Acetyl-L-homoserine acetate-lyase | O-Acetyl-L-homoserine + Reduced thioredoxin + thiosulfate(2-) <=> Acetate + proton + L-homocysteine + Sulfite + Oxidized thioredoxin | cytoplasm | 2.5.1.49 | g.241841.CDS.183 or g.241841.CDS.1298 | -
METSOXR1r: L-methionine-S-oxide reductase, reversible | L-Methionine Sulfoxide + Reduced thioredoxin <=> Water + L-methionine + Oxidized thioredoxin | cytoplasm | 1.8.4.13, 1.8.4.14 | g.241841.CDS.276 | -
METAT: Methionine Adenosyltransferase | ATP + Water + L-methionine => S-Adenosyl-L-methionine + hydrogenphosphate + Diphosphate | cytoplasm | 2.5.1.6 | g.241841.CDS.112 | -
CYSDS: Cysteine Desulfhydrase | L-cysteine + Water => Hydrogen sulfide + Ammonium + Pyruvate | cytoplasm | 4.4.1.1 | g.241841.CDS.333 | -
AHSERL2: O-acetylhomoserine (thiol)-lyase | O-Acetyl-L-homoserine + Hydrogen sulfide => Acetate + proton + L-homocysteine | cytoplasm | 2.5.1.49 | g.241841.CDS.1298 or g.241841.CDS.183 | -
SHSL2: O-succinylhomoserine lyase (H2S), irreversible | Hydrogen sulfide + O-Succinyl-L-homoserine => proton + L-homocysteine + Succinate | cytoplasm | 4.2.99.9 | g.241841.CDS.183 or g.241841.CDS.1298 | -
SHSL1r: O-succinylhomoserine lyase reversible | L-cysteine + O-Succinyl-L-homoserine <=> L-cystathionine + proton + Succinate | cytoplasm | 4.2.99.9 | g.241841.CDS.450 | -
CYSTL: cystathionine b-lyase | L-cystathionine + Water => L-homocysteine + Ammonium + Pyruvate | cytoplasm | 4.4.1.8 | g.241841.CDS.333 | -
HSERTA: homoserine O-trans-acetylase | Acetyl-CoA + L-homoserine <=> O-Acetyl-L-homoserine + Coenzyme A | cytoplasm | 2.3.1.31 | g.241841.CDS.1165 | -
METB1: O-Acetyl-L-homoserine succinate-lyase (adding cysteine) | O-Acetyl-L-homoserine + L-cysteine => Acetate + L-cystathionine + proton | cytoplasm | 2.5.1.48 | g.241841.CDS.450 | -
HSST: homoserine O-succinyltransferase | L-homoserine + Succinyl-CoA => Coenzyme A + O-Succinyl-L-homoserine | cytoplasm | 2.3.1.46 | g.241841.CDS.97 | -
SHSL4: O-succinylhomoserine lyase (elimination) | Water + O-Succinyl-L-homoserine => 2-Oxobutanoate + proton + Ammonium + Succinate | cytoplasm | - | g.241841.CDS.450 | -
MCLOR: 3-Mercaptolactate:NAD+ Oxidoreductase | 3-Mercaptolactate + Nicotinamide adenine dinucleotide <=> proton + 3-mercaptopyruvate + Nicotinamide adenine dinucleotide - reduced | cytoplasm | 1.1.1.27 | g.241841.CDS.1424 | -
UNK3: 2-keto-4-methylthiobutyrate transamination | 2-keto-4-methylthiobutyrate + L-glutamate => 2-Oxoglutarate + L-methionine | cytoplasm | 2.6.1.5, 2.6.1.57 | g.241841.CDS.1224 | -

Genes: g.241841.CDS.907, g.241841.CDS.1298, g.241841.CDS.183, g.241841.CDS.333, g.241841.CDS.1165, g.241841.CDS.97, g.241841.CDS.1424, g.241841.CDS.112, g.241841.CDS.450, g.241841.CDS.276, g.241841.CDS.157, g.241841.CDS.1224